A KEGG organism pathway
Organism: Salmonella enterica subsp. enterica serovar Typhimurium U288 (Prokaryotes > Bacteria > Enterobacteria > Salmonella)
The steps and any description are KEGG's general ones. This genome's genes are matched to them by orthology.
Only part of this genome's gene assignments is listed here.

## Reaction sequence 1
1. 6-Sulfo-beta-D-quinovose <=> 6-Deoxy-6-sulfo-D-fructose (R10765, EC 5.3.1.31). Catalysed by sulfoquinovose isomerase: STU288_20235.
2. 6-Deoxy-6-sulfo-D-fructose => 6-Deoxy-6-sulfo-D-fructose 1-phosphate. ATP + 6-Deoxy-6-sulfo-D-fructose <=> ADP + 6-Deoxy-6-sulfo-D-fructose 1-phosphate (R10970, EC 2.7.1.184). Catalysed by sulfofructose kinase: STU288_20250.
3. 6-Deoxy-6-sulfo-D-fructose 1-phosphate => (2S)-3-Sulfolactaldehyde. 6-Deoxy-6-sulfo-D-fructose 1-phosphate <=> Glycerone phosphate + (2S)-3-Sulfolactaldehyde (R10760, EC 4.1.2.57). Catalysed by sulfofructosephosphate aldolase: STU288_20240.
4. (2S)-3-Sulfolactaldehyde => (2S)-2,3-Dihydroxypropane-1-sulfonate. (2S)-2,3-Dihydroxypropane-1-sulfonate + NAD+ <=> (2S)-3-Sulfolactaldehyde + NADH + H+ (R10719, EC 1.1.1.373). Catalysed by 4-hydroxybutyrate dehydrogenase / sulfolactaldehyde 3-reductase: STU288_20245.

## Further reactions
- (2R)-3-Sulfolactate <=> 3-Sulfopyruvate. (2R)-3-Sulfolactate + NAD+ <=> 3-Sulfopyruvate + NADH + H+ (R07136, EC 1.1.1.37). Catalysed by malate dehydrogenase: STU288_17015.

## Other genes on the map
- STU288_20225: alpha-glucosidase [K15922; EC 3.2.1.199]

The pathway described above: Sulfoquinovose metabolism - Salmonella enterica subsp. enterica serovar Typhimurium U288
KEGG pathway setu00566

## Modules complete in this genome
- Sulfoquinovose degradation, sulfoglycolytic Embden-Meyerhof pathway, beta-sulfoquinovose => (S)-DHPS (M01049)
